One subsystem of LPL_RA11 (Devlin-Moyer/macaw), a genome-scale metabolic model of Lactiplantibacillus plantarum WCFS1: 3 reactions and 3 genes.

1. UMP kinase, EC 2.7.4.22, 2.7.4.14
   ATP + UMP → ADP + UDP  (system)
   Genes: lp_2053

2. UDP kinase, EC 2.7.4.6
   ATP + UDP → ADP + UTP  (system)
   Genes: lp_0242

3. CTP synthase;CTP synthetase, EC 6.3.4.2
   ATP + L-glutamine + UTP + H2O → ADP + CTP + L-glutamate + 2 H+ + phosphate  (system)
   Genes: lp_0481

Subsystem: UTP and CTP de novo biosynthesis